# Oxidative phosphorylation - Vibrio anguillarum M3
KEGG pathway lag00190
Organism: Vibrio anguillarum M3 (Prokaryotes > Bacteria > other Gammaproteobacteria > Vibrio)
The steps and any description are KEGG's general ones. This genome's genes are matched to them by orthology.
Only part of this genome's gene assignments is listed here.
Class: Metabolism > Energy metabolism

## Reactions
* Succinate + Quinone => Fumarate + Hydroquinone. Quinone + Succinate <=> Hydroquinone + Fumarate (R02164, EC 1.3.5.1). Catalysed by succinate dehydrogenase flavoprotein subunit: sdhA (N175_05535); succinate dehydrogenase iron-sulfur subunit: sdhB (N175_05540); succinate dehydrogenase cytochrome b subunit: sdhC (N175_05525); succinate dehydrogenase membrane anchor subunit: sdhD (N175_05530); succinate dehydrogenase flavoprotein subunit: N175_02725; succinate dehydrogenase iron-sulfur subunit: N175_02720; succinate dehydrogenase subunit C: N175_02715; succinate dehydrogenase subunit D: N175_02710.

## Other genes on the map
* N175_08500: cytochrome c oxidase cbb3-type subunit I [K00404; EC 7.1.1.9]
* N175_08495: cytochrome c oxidase cbb3-type subunit II [K00405]
* N175_08485: cytochrome c oxidase cbb3-type subunit III [K00406]
* N175_08490: cytochrome c oxidase cbb3-type subunit IV [K00407]
* N175_03950: ubiquinol-cytochrome c reductase iron-sulfur subunit [K00411; EC 7.1.1.8]
* N175_03955: ubiquinol-cytochrome c reductase cytochrome b subunit [K00412]
* N175_03960: ubiquinol-cytochrome c reductase cytochrome c1 subunit [K00413]
* N175_06730: cytochrome bd-I ubiquinol oxidase subunit X [K00424; EC 7.1.1.7]
* N175_07500: cytochrome bd-I ubiquinol oxidase subunit X [K00424; EC 7.1.1.7]
* N175_06720: cytochrome bd ubiquinol oxidase subunit I [K00425; EC 7.1.1.7]
* N175_07510: cytochrome bd ubiquinol oxidase subunit I [K00425; EC 7.1.1.7]
* N175_06725: cytochrome bd ubiquinol oxidase subunit II [K00426; EC 7.1.1.7]
* N175_07505: cytochrome bd ubiquinol oxidase subunit II [K00426; EC 7.1.1.7]
* N175_11825: polyphosphate kinase [K00937; EC 2.7.4.1]
* N175_01145: F0F1 ATP synthase subunit A [K02108]
* N175_01155: F0F1 ATP synthase subunit B [K02109]
* N175_01150: F0F1 ATP synthase subunit C [K02110]
* atpC (N175_01180): F-type H+-transporting ATPase subunit epsilon [K02114]

## Modules complete in this genome
* Fumarate reductase, prokaryotes (M00150)
* Cytochrome c oxidase, cbb3-type (M00156)
* Cytochrome bd ubiquinol oxidase (M00153)
* Succinate dehydrogenase, prokaryotes (M00149)
* Cytochrome bc1 complex respiratory unit (M00151)
* F-type ATPase, prokaryotes and chloroplasts (M00157)
